# Cardiolipin Biosynthesis CL(i-12:0/15:0/i-15:0/23:0) (SMP0679705)

Organism: Rattus norvegicus
Category: Metabolite Pathway / Metabolic
Propagated by homology from SMP0232510

## Description
Cardiolipin (CL) is an important component of the inner mitochondrial membrane where it constitutes about 20% of the total lipid composition. It is essential for the optimal function of numerous enzymes that are involved in mitochondrial energy metabolism (Wikipedia). Cardiolipin biosynthesis occurs mainly in the mitochondria, but there also exists an alternative synthesis route for CDP-diacylglycerol that takes place in the endoplasmic reticulum. This second route may supplement this pathway. All membrane-localized enzymes are coloured dark green in the image. First, dihydroxyacetone phosphate (or glycerone phosphate) from glycolysis is used by the cytosolic enzyme glycerol-3-phosphate dehydrogenase [NAD(+)] to synthesize sn-glycerol 3-phosphate. Second, the mitochondrial outer membrane enzyme glycerol-3-phosphate acyltransferase esterifies an acyl-group to the sn-1 position of sn-glycerol 3-phosphate to form 1-acyl-sn-glycerol 3-phosphate (lysophosphatidic acid or LPA). Third, the enzyme 1-acyl-sn-glycerol-3-phosphate acyltransferase converts LPA into phosphatidic acid (PA or 1,2-diacyl-sn-glycerol 3-phosphate) by esterifying an acyl-group to the sn-2 position of the glycerol backbone. PA is then transferred to the inner mitochondrial membrane to continue cardiolipin synthesis. Fourth, magnesium-dependent phosphatidate cytidylyltransferase catalyzes the conversion of PA into CDP-diacylglycerol. Fifth, CDP-diacylglycerol--glycerol-3-phosphate 3-phosphatidyltransferase synthesizes phosphatidylglycerophosphate (PGP). Sixth, phosphatidylglycerophosphatase and protein-tyrosine phosphatase dephosphorylates PGP to form phosphatidylglycerol (PG). Last, cardiolipin synthase catalyzes the synthesis of cardiolipin by transferring a phosphatidyl group from a second CDP-diacylglycerol to PG. It requires a divalent metal cation cofactor.

## References
PMID 15057822, PMID 22673903, PMID 15489334, PMID 15632090